A KEGG organism pathway
Organism: Streptococcus agalactiae GD201008-001 (serotype Ia) (Prokaryotes > Bacteria > Bacilli > Streptococcus)
The steps and any description are KEGG's general ones. This genome's genes are matched to them by orthology.

Genes
* secA (A964_1363): preprotein translocase subunit SecA [K03070; EC 7.4.2.8]
* secA (A964_1591): preprotein translocase subunit SecA [K03070; EC 7.4.2.8]
* secE (A964_1910): preprotein translocase subunit SecE [K03073]
* secG (A964_1395): preprotein translocase subunit SecG [K03075]
* secY (A964_0077): preprotein translocase subunit SecY [K03076]
* secY (A964_1367): preprotein translocase subunit SecY [K03076]
* ffh (A964_0961): signal recognition particle protein Ffh [K03106; EC 3.6.5.4]
* ftsY (A964_0727): signal recognition particle-docking protein FtsY [K03110]
* yajC (A964_1775): preprotein translocase subunit YajC [K03210]
* yidC (A964_0415): membrane protein oxaA [K03217]
* yidC (A964_1514): OxaA-like protein precursor [K03217]

Name of this pathway: Bacterial secretion system - Streptococcus agalactiae GD201008-001 (serotype Ia)
KEGG pathway sgc03070
Class: Environmental Information Processing > Membrane transport

Gram-negative bacteria secrete a wide range of proteins whose functions include biogenesis of organelles, such as pilli and flagella, nutrient acquisition, virulence, and efflux of drugs and other toxins. Six distinct secretion systems have been shown to mediate protein export through the inner and outer membranes of Gram-negative bacteria. These pathways are highly conserved throughout the Gram-negative bacterial species. In Gram-positive bacteria, secreted proteins are commonly translocated across the single membrane by the Sec pathway or the two-arginine (Tat) pathway.
